lane122s000516_shovill (franciscozorrilla/soil_auxo): Exchange and demand reactions
Organism: an organism or community that the file does not name
171 reactions.

Boundary reactions, cytosol, leaves the system: P-Cresol; Heme O C49H56FeN4O5; Lipoate (protein bound); (2R,4S)-2-methyl-2,3,3,4-tetrahydroxytetrahydrofuran.

Boundary reactions, extracellular space, both ways: 2',3'-Cyclic AMP; 2',3'-Cyclic CMP; 2',3'-Cyclic GMP; 2',3'-Cyclic UMP; 3 AMP; 3 CMP; 3-Methylbutanoic acid; 3 UMP; 4-Aminobutanoate; 4-Hydroxy-benzyl alcohol; 4-Hydroxyphenylacetate; 5'-deoxyribose; 5-Methylthio-5-deoxy-D-ribulose 1-phosphate; L-alanine-L-glutamate; L Arabinitol; Acetate; Acetaldehyde; N-Acetyl-D-glucosamine; R Acetoin; Adenine; Beta-Alanine; Ala L asp L; Ala L glu L; D-Alanine; L-Alanine; D-Alanyl-D-alanine; N-Acetyl-D-glucosamine(anhydrous)N-Acetylmuramic acid; L-Arabinose; Arbutin 6-phosphate; Arbutin; L-Arginine; D-Aspartate; L-Aspartate; Biotin; Butyrate (n-C4:0); Benzoate; Calcium; Cys Gly; Choline; Citrate; Chloride; CO2; Co2+; Copper; Cu+; L-Cysteine; Cytidine; Deoxyadenosine; Decanoate (n-C10:0); Deoxycytidine; Dextrin; Deoxyribose; Deoxyuridine; Ethanolamine; Ethanol; Fe2+; Iron (Fe3+); Ferrypyoverdine P putida KT2440 specific; Folate; Formate; N-Formimidoyl-L-glutamate; Formamide; D-Fructose; L-fuculose; D-Galactose; D-Glucosamine; D-Glucose; D Gluconate; D-Gluconate; L-Glutamine; L-Glutamate; Gly asn L; Gly asp L; Glycine; Gly glu L; Gly pro L C7H12N2O3; Glycine betaine; Glycerol 3-phosphate; Glycerol; Guanosine; Oxidized glutathione; Reduced glutathione; Guanine; Hydrogen; Hydrogen peroxide; H2O; Hydrogen sulfide; H+; Bicarbonate; Hexadecenoate (n-C16:1); Hexanesulfonate; Hexanoate (n-C6:0); Hypoxanthine; L-Isoleucine; Myo-Inositol; Potassium; Lactose; L-Leucine; Lipoate; L-Lysine; Maltose; Maltoheptaose; Maltotriose; Maltotetraose; D-Mannose 1-phosphate; D-Mannose; Melibiose; Methanol; Met L ala L C8H16N2O3S; D-Methionine; L-Methionine; L methionine R oxide; L Methionine S oxide; Magnesium; Manganese; D-Mannitol 1-phosphate; D-Mannitol; Nicotinamide; Ammonium; Nitrite; Nitrate; Nitric oxide; O2; Octanoate (n-C8:0); L Ornithine; Ornithine; Oxalate; Phenylacetic acid; Phosphate; (R)-Pantothenate; Propionate (n-C3:0); Propanoyl phosphate; 1-Propanol; L-Proline; L-Prolinylglycine; O-Phospho-L-serine; Pentanoate; Putrescine; Pyoverdine P putida specific; Pyruvate; Raffinose; D-Ribose; Riboflavin C17H20N4O6; L-Rhamnose; Sulfur; D-Serine; L-Serine; Shikimate; Sulfite; Sulfate.

Boundary reactions, extracellular space, both ways: Spermidine; Sucrose; Taurine; Tagatose; Thiamin; L-Threonine; Thymidine; Trehalose; L-Tryptophan; Thiosulfate; Tetradecenoate (n-C14:1); Undecaprenyl phosphate; Uracil; Uridine; L-Valine; D-Xylose; Zinc.